Inositol phosphate metabolism in Yarrowia lipolytica
Subsystem of v4.1.2 (Halion1/dFBA-Y.lipo), a genome-scale metabolic model of Yarrowia lipolytica. It holds 51 reactions and 18 genes.

1. myo-inositol-1-phosphate synthase (y000758), EC 5.5.1.4
   D-glucose 6-phosphate -> 1D-myo-inositol 1-phosphate  (cytoplasm)
   Genes: YALI0B04312g
   Note: Reaction included due to orthology and bidirectional BLAST with S. cerevisiae gene, added by getModelFromHomology

2. myo-inositol 1-phosphatase (y000757), EC 3.1.3.25
   1D-myo-inositol 1-phosphate + H2O -> myo-inositol + phosphate  (cytoplasm)
   Genes: YALI0D04378g
   Evidence: PMID 10844654
   KEGG R01185
   Note: Reaction included due to orthology and bidirectional BLAST with S. cerevisiae gene, added by getModelFromHomology

3. phosphatidylinositol 4-kinase (y000867), EC 2.7.1.67
   ATP + 1-phosphatidyl-1D-myo-inositol -> ADP + H+ + 1-phosphatidyl-1D-myo-inositol 4-phosphate  (nucleus)
   Genes: YALI0B02376g
   Note: Reaction included due to bidirectional BLAST with S. cerevisiae gene, collapsed lipid metabolism

4. phosphatidylinositol-4-phosphate 5-kinase (y000876)
   ATP + 1-phosphatidyl-1D-myo-inositol 4-phosphate -> ADP + H+ + 1-phosphatidyl-1D-myo-inositol 4,5-bisphosphate  (nucleus)
   Genes: YALI0F23573g
   Note: Reaction included due to bidirectional BLAST with S. cerevisiae gene, collapsed lipid metabolism

5. PI 4,5-P2 phospholipase C (y103090), EC 3.1.4.11
   H2O + 1-phosphatidyl-1D-myo-inositol 4,5-bisphosphate -> 1D-myo-inositol 1,4,5-trisphosphate + H+ + diglyceride  (nucleus)
   Genes: YALI0C04180g
   Evidence: PMID 17382260
   Note: Reaction included due to bidirectional BLAST with S. cerevisiae gene, collapsed lipid metabolism

6. inositol-1,4,5-triphosphate 6-kinase, nucleus (y000574), EC 2.7.1.151
   1D-myo-inositol 1,4,5-trisphosphate + ATP + H+ -> 1D-myo-inositol 1,4,5,6-tetrakisphosphate + ADP  (nucleus)
   Genes: YALI0B11286g
   Evidence: PMID 11956213
   KEGG R05800
   Note: Reaction included due to orthology with S. cerevisiae gene, added by getModelFromHomology

7. inositol-1,4,5,6- tetrakisphosphate 3-kinase, nucleus (y000573), EC 2.7.1.151
   1D-myo-inositol 1,4,5,6-tetrakisphosphate + ATP + H+ -> ADP + myo-inositol 1,3,4,5,6-pentakisphosphate  (nucleus)
   Genes: YALI0B11286g
   Evidence: PMID 11956213
   KEGG R05801
   Note: Reaction included due to orthology with S. cerevisiae gene, added by getModelFromHomology

8. inositol-1,3,4,5,6-pentakisphosphate 2-kinase (y000571), EC 2.7.1.158
   ATP + H+ + myo-inositol 1,3,4,5,6-pentakisphosphate -> ADP + myo-inositol hexakisphosphate  (nucleus)
   Genes: YALI0E07161g
   Evidence: PMID 10960485
   KEGG R05202
   Note: Reaction curated in iYali4.0

9. inositol-1,4,5-trisphosphate 3-kinase, nucleus (y000575), EC 2.7.1.151
   1D-myo-inositol 1,4,5-trisphosphate + ATP + H+ -> 1D-myo-inositol 1,3,4,5-tetrakisphosphate + ADP  (nucleus)
   Genes: YALI0B11286g
   Evidence: PMID 11956213
   KEGG R03433
   Note: Reaction included due to orthology with S. cerevisiae gene, added by getModelFromHomology

10. inositol-1,3,4,5-triphosphate 6-kinase, nucleus (y000572), EC 2.7.1.151
   1D-myo-inositol 1,3,4,5-tetrakisphosphate + ATP + H+ -> ADP + myo-inositol 1,3,4,5,6-pentakisphosphate  (nucleus)
   Genes: YALI0B11286g
   Evidence: PMID 11956213
   Note: Reaction included due to orthology with S. cerevisiae gene, added by getModelFromHomology

11. phosphatidylinositol 3-kinase (y000923), EC 2.7.1.137
   ATP + 1-phosphatidyl-1D-myo-inositol -> H+ + ADP + 1-phosphatidyl-1D-myo-inositol 3-phosphate  (vacuolar membrane)
   Genes: YALI0F09559g or YALI0E33774g
   Note: Reaction included due to bidirectional BLAST with S. cerevisiae gene, collapsed lipid metabolism

12. 1-phosphatidylinositol-3-phosphate 5-kinase (y000010), EC 2.7.1.150
   ATP + 1-phosphatidyl-1D-myo-inositol 3-phosphate -> H+ + ADP + 1-phosphatidyl-1D-myo-inositol 3,5-bisphosphate  (vacuolar membrane)
   Genes: YALI0E29161g
   Note: Reaction included due to bidirectional BLAST with S. cerevisiae gene, collapsed lipid metabolism

13. triose-phosphate isomerase (y001054), EC 5.3.1.1
   dihydroxyacetone phosphate <-> glyceraldehyde 3-phosphate  (cytoplasm)
   Genes: YALI0F05214g
   Evidence: PMID 6759603
   Note: Reaction included due to orthology and bidirectional BLAST with S. cerevisiae gene, added by getModelFromHomology

14. phosphatidylinositol 4-kinase (y001059), EC 2.7.1.67
   ATP + 1-phosphatidyl-1D-myo-inositol -> H+ + ADP + 1-phosphatidyl-1D-myo-inositol 4-phosphate  (vacuolar membrane)
   Genes: YALI0A02453g
   Note: Reaction included due to bidirectional BLAST with S. cerevisiae gene, collapsed lipid metabolism

15. PI 4,5-P2 phospholipase C (y103082), EC 3.1.4.11
   H2O + 1-phosphatidyl-1D-myo-inositol 4,5-bisphosphate -> H+ + 1D-myo-inositol 1,4,5-trisphosphate + diglyceride  (cytoplasm)
   Genes: YALI0C04180g
   Evidence: PMID 17382260
   Note: Reaction included due to bidirectional BLAST with S. cerevisiae gene, collapsed lipid metabolism

16. PI 3-P phosphatase (y103128), EC 3.1.3.-
   H2O + 1-phosphatidyl-1D-myo-inositol 3-phosphate -> phosphate + 1-phosphatidyl-1D-myo-inositol  (endoplasmic reticulum membrane)
   Genes: YALI0D05995g
   Evidence: PMID 22345606
   Note: Reaction included due to bidirectional BLAST with S. cerevisiae gene, collapsed lipid metabolism

17. PI 3-P phosphatase (y103136), EC 3.1.3.-
   H2O + 1-phosphatidyl-1D-myo-inositol 3-phosphate -> phosphate + 1-phosphatidyl-1D-myo-inositol  (Golgi membrane)
   Genes: YALI0D05995g
   Evidence: PMID 22345606
   Note: Reaction included due to bidirectional BLAST with S. cerevisiae gene, collapsed lipid metabolism

18. inositolphosphotransferase (y000576), EC 4.6.1.13
   mannosylinositol phosphorylceramide A (C24) [Golgi] + 1-phosphatidyl-1D-myo-inositol [Golgi membrane] -> inositol phosphomannosylinositol phosphoceramide A (C24) [Golgi] + diglyceride [Golgi membrane]
   Genes: YALI0E16434g
   Note: Reaction included due to bidirectional BLAST with S. cerevisiae gene, collapsed lipid metabolism

19. inositolphosphotransferase (y000577), EC 4.6.1.13
   mannosylinositol phosphorylceramide A (C26) [Golgi] + 1-phosphatidyl-1D-myo-inositol [Golgi membrane] -> inositol phosphomannosylinositol phosphoceramide A (C26) [Golgi] + diglyceride [Golgi membrane]
   Genes: YALI0E16434g
   Note: Reaction included due to bidirectional BLAST with S. cerevisiae gene, collapsed lipid metabolism

20. inositolphosphotransferase (y000578), EC 4.6.1.13
   mannosylinositol phosphorylceramide B' (C24) [Golgi] + 1-phosphatidyl-1D-myo-inositol [Golgi membrane] -> inositol phosphomannosylinositol phosphoceramide B' (C24) [Golgi] + diglyceride [Golgi membrane]
   Genes: YALI0E16434g
   Note: Reaction included due to bidirectional BLAST with S. cerevisiae gene, collapsed lipid metabolism

21. inositolphosphotransferase (y000579), EC 4.6.1.13
   mannosylinositol phosphorylceramide B' (C26) [Golgi] + 1-phosphatidyl-1D-myo-inositol [Golgi membrane] -> inositol phosphomannosylinositol phosphoceramide B' (C26) [Golgi] + diglyceride [Golgi membrane]
   Genes: YALI0E16434g
   Note: Reaction included due to bidirectional BLAST with S. cerevisiae gene, collapsed lipid metabolism

22. inositolphosphotransferase (y000580), EC 4.6.1.13
   mannosylinositol phosphorylceramide B (C24) [Golgi] + 1-phosphatidyl-1D-myo-inositol [Golgi membrane] -> inositol phosphomannosylinositol phosphoceramide B (C24) [Golgi] + diglyceride [Golgi membrane]
   Genes: YALI0E16434g
   Note: Reaction included due to bidirectional BLAST with S. cerevisiae gene, collapsed lipid metabolism

23. inositolphosphotransferase (y000581), EC 4.6.1.13
   mannosylinositol phosphorylceramide B (C26) [Golgi] + 1-phosphatidyl-1D-myo-inositol [Golgi membrane] -> inositol phosphomannosylinositol phosphoceramide B (C26) [Golgi] + diglyceride [Golgi membrane]
   Genes: YALI0E16434g
   Note: Reaction included due to bidirectional BLAST with S. cerevisiae gene, collapsed lipid metabolism

24. inositolphosphotransferase (y000582), EC 4.6.1.13
   mannosylinositol phosphorylceramide C (C24) [Golgi] + 1-phosphatidyl-1D-myo-inositol [Golgi membrane] -> inositol phosphomannosylinositol phosphoceramide C (C24) [Golgi] + diglyceride [Golgi membrane]
   Genes: YALI0E16434g
   Note: Reaction included due to bidirectional BLAST with S. cerevisiae gene, collapsed lipid metabolism

25. inositolphosphotransferase (y000583), EC 4.6.1.13
   mannosylinositol phosphorylceramide C (C26) [Golgi] + 1-phosphatidyl-1D-myo-inositol [Golgi membrane] -> inositol phosphomannosylinositol phosphoceramide C (C26) [Golgi] + diglyceride [Golgi membrane]
   Genes: YALI0E16434g
   Note: Reaction included due to bidirectional BLAST with S. cerevisiae gene, collapsed lipid metabolism

26. inositolphosphotransferase (y000584), EC 4.6.1.13
   mannosylinositol phosphorylceramide D (C24) [Golgi] + 1-phosphatidyl-1D-myo-inositol [Golgi membrane] -> inositol phosphomannosylinositol phosphoceramide D (C24) [Golgi] + diglyceride [Golgi membrane]
   Genes: YALI0E16434g
   Note: Reaction included due to bidirectional BLAST with S. cerevisiae gene, collapsed lipid metabolism

27. inositolphosphotransferase (y000585), EC 4.6.1.13
   mannosylinositol phosphorylceramide D (C26) [Golgi] + 1-phosphatidyl-1D-myo-inositol [Golgi membrane] -> inositol phosphomannosylinositol phosphoceramide D (C26) [Golgi] + diglyceride [Golgi membrane]
   Genes: YALI0E16434g
   Note: Reaction included due to bidirectional BLAST with S. cerevisiae gene, collapsed lipid metabolism

28. IPC synthase (y000586), EC 4.6.1.13
   ceramide-2'-(C24) [Golgi] + 1-phosphatidyl-1D-myo-inositol [Golgi membrane] -> diglyceride [Golgi membrane] + inositol-P-ceramide B'-(C24) [Golgi]
   Genes: YALI0E16434g
   Note: Reaction included due to bidirectional BLAST with S. cerevisiae gene, collapsed lipid metabolism

29. IPC synthase (y000587), EC 4.6.1.13
   ceramide-2'-(C26) [Golgi] + 1-phosphatidyl-1D-myo-inositol [Golgi membrane] -> diglyceride [Golgi membrane] + inositol-P-ceramide B'-(C26) [Golgi]
   Genes: YALI0E16434g
   Note: Reaction included due to bidirectional BLAST with S. cerevisiae gene, collapsed lipid metabolism

30. IPC synthase (y000588), EC 4.6.1.13
   ceramide-3-(C24) [Golgi] + 1-phosphatidyl-1D-myo-inositol [Golgi membrane] -> diglyceride [Golgi membrane] + inositol-P-ceramide C-(C24) [Golgi]
   Genes: YALI0E16434g
   Note: Reaction included due to bidirectional BLAST with S. cerevisiae gene, collapsed lipid metabolism

31. IPC synthase (y000589), EC 4.6.1.13
   ceramide-3-(C26) [Golgi] + 1-phosphatidyl-1D-myo-inositol [Golgi membrane] -> diglyceride [Golgi membrane] + inositol-P-ceramide C-(C26) [Golgi]
   Genes: YALI0E16434g
   Note: Reaction included due to bidirectional BLAST with S. cerevisiae gene, collapsed lipid metabolism

32. IPC synthase (y000590), EC 4.6.1.13
   ceramide-1-(C24) [Golgi] + 1-phosphatidyl-1D-myo-inositol [Golgi membrane] -> diglyceride [Golgi membrane] + inositol-P-ceramide A-(C24) [Golgi]
   Genes: YALI0E16434g
   Note: Reaction included due to bidirectional BLAST with S. cerevisiae gene, collapsed lipid metabolism

33. IPC synthase (y000591), EC 4.6.1.13
   ceramide-1-(C26) [Golgi] + 1-phosphatidyl-1D-myo-inositol [Golgi membrane] -> diglyceride [Golgi membrane] + inositol-P-ceramide A-(C26) [Golgi]
   Genes: YALI0E16434g
   Note: Reaction included due to bidirectional BLAST with S. cerevisiae gene, collapsed lipid metabolism

34. IPC synthase (y000592), EC 4.6.1.13
   ceramide-2-(C24) [Golgi] + 1-phosphatidyl-1D-myo-inositol [Golgi membrane] -> diglyceride [Golgi membrane] + inositol-P-ceramide B-(C24) [Golgi]
   Genes: YALI0E16434g
   Note: Reaction included due to bidirectional BLAST with S. cerevisiae gene, collapsed lipid metabolism

35. IPC synthase (y000593), EC 4.6.1.13
   ceramide-2-(C26) [Golgi] + 1-phosphatidyl-1D-myo-inositol [Golgi membrane] -> diglyceride [Golgi membrane] + inositol-P-ceramide B-(C26) [Golgi]
   Genes: YALI0E16434g
   Note: Reaction included due to bidirectional BLAST with S. cerevisiae gene, collapsed lipid metabolism

36. IPC synthase (y000594), EC 4.6.1.13
   ceramide-4-(C24) [Golgi] + 1-phosphatidyl-1D-myo-inositol [Golgi membrane] -> diglyceride [Golgi membrane] + inositol-P-ceramide D-(C24) [Golgi]
   Genes: YALI0E16434g
   Note: Reaction included due to bidirectional BLAST with S. cerevisiae gene, collapsed lipid metabolism

37. IPC synthase (y000595), EC 4.6.1.13
   ceramide-4-(C26) [Golgi] + 1-phosphatidyl-1D-myo-inositol [Golgi membrane] -> diglyceride [Golgi membrane] + inositol-P-ceramide D-(C26) [Golgi]
   Genes: YALI0E16434g
   Note: Reaction included due to bidirectional BLAST with S. cerevisiae gene, collapsed lipid metabolism

38. phosphatidylinositol 4-kinase (y000866), EC 2.7.1.67
   ATP + 1-phosphatidyl-1D-myo-inositol -> H+ + ADP + 1-phosphatidyl-1D-myo-inositol 4-phosphate  (Golgi membrane)
   Genes: YALI0E15180g and YALI0B02376g
   Note: Reaction included due to bidirectional BLAST with S. cerevisiae gene, collapsed lipid metabolism

39. PI 4-P phosphatase (y103168), EC 3.1.3.-
   H2O + 1-phosphatidyl-1D-myo-inositol 4-phosphate -> phosphate + 1-phosphatidyl-1D-myo-inositol  (Golgi membrane)
   Genes: YALI0D05995g
   Evidence: PMID 22345606
   Note: Reaction included due to bidirectional BLAST with S. cerevisiae gene, collapsed lipid metabolism

40. PI 3,5-P2 phosphatase (y103176), EC 3.1.3.-, 3.1.3.36
   H2O + 1-phosphatidyl-1D-myo-inositol 3,5-bisphosphate -> phosphate + 1-phosphatidyl-1D-myo-inositol 3-phosphate  (cell envelope)
   Genes: YALI0D06413g
   Evidence: PMID 22345606
   Note: Reaction included due to bidirectional BLAST with S. cerevisiae gene, collapsed lipid metabolism

41. PI 3-P phosphatase (y103112), EC 3.1.3.-, 3.1.3.36
   H2O + 1-phosphatidyl-1D-myo-inositol 3-phosphate -> phosphate + 1-phosphatidyl-1D-myo-inositol  (cell envelope)
   Genes: YALI0D06413g
   Evidence: PMID 22345606
   Note: Reaction included due to bidirectional BLAST with S. cerevisiae gene, collapsed lipid metabolism

42. phosphatidylinositol 4-kinase (y001246), EC 2.7.1.67
   ATP + 1-phosphatidyl-1D-myo-inositol -> H+ + ADP + 1-phosphatidyl-1D-myo-inositol 4-phosphate  (cell envelope)
   Genes: YALI0E28153g or YALI0A02453g
   Note: Reaction included due to bidirectional BLAST with S. cerevisiae gene, collapsed lipid metabolism

43. phosphatidylinositol-4-phosphate 5-kinase (y001247)
   ATP + 1-phosphatidyl-1D-myo-inositol 4-phosphate -> H+ + ADP + 1-phosphatidyl-1D-myo-inositol 4,5-bisphosphate  (cell envelope)
   Genes: YALI0F23573g
   Note: Reaction included due to bidirectional BLAST with S. cerevisiae gene, collapsed lipid metabolism

44. PI 4,5-P2 phosphatase (y103192), EC 3.1.3.-, 3.1.3.36
   H2O + 1-phosphatidyl-1D-myo-inositol 4,5-bisphosphate -> phosphate + 1-phosphatidyl-1D-myo-inositol 4-phosphate  (cell envelope)
   Genes: YALI0D06413g
   Evidence: PMID 22345606
   Note: Reaction included due to bidirectional BLAST with S. cerevisiae gene, collapsed lipid metabolism

45. PI 4-P phosphatase (y103144), EC 3.1.3.-, 3.1.3.36
   H2O + 1-phosphatidyl-1D-myo-inositol 4-phosphate -> phosphate + 1-phosphatidyl-1D-myo-inositol  (cell envelope)
   Genes: YALI0D06413g
   Evidence: PMID 22345606
   Note: Reaction included due to bidirectional BLAST with S. cerevisiae gene, collapsed lipid metabolism

46. PI 3,5-P2 phosphatase (y103184), EC 3.1.3.-, 3.1.3.36
   H2O + 1-phosphatidyl-1D-myo-inositol 3,5-bisphosphate -> phosphate + 1-phosphatidyl-1D-myo-inositol 3-phosphate  (cytoplasm)
   Genes: YALI0D06413g
   Evidence: PMID 22345606
   Note: Reaction included due to bidirectional BLAST with S. cerevisiae gene, collapsed lipid metabolism

47. PI 3-P phosphatase (y103120), EC 3.1.3.-, 3.1.3.36, 3.1.3.64
   H2O + 1-phosphatidyl-1D-myo-inositol 3-phosphate -> phosphate + 1-phosphatidyl-1D-myo-inositol  (cytoplasm)
   Genes: YALI0D06413g
   Evidence: PMID 22345606
   Note: Reaction included due to bidirectional BLAST with S. cerevisiae gene, collapsed lipid metabolism

48. PI 4,5-P2 phosphatase (y103200), EC 3.1.3.-, 3.1.3.36
   H2O + 1-phosphatidyl-1D-myo-inositol 4,5-bisphosphate -> phosphate + 1-phosphatidyl-1D-myo-inositol 4-phosphate  (cytoplasm)
   Genes: YALI0D06413g
   Evidence: PMID 22345606
   Note: Reaction included due to bidirectional BLAST with S. cerevisiae gene, collapsed lipid metabolism

49. PI 4-P phosphatase (y103152), EC 3.1.3.-, 3.1.3.36
   H2O + 1-phosphatidyl-1D-myo-inositol 4-phosphate -> phosphate + 1-phosphatidyl-1D-myo-inositol  (cytoplasm)
   Genes: YALI0D06413g
   Evidence: PMID 22345606
   Note: Reaction included due to bidirectional BLAST with S. cerevisiae gene, collapsed lipid metabolism

50. PI 4,5-P2 phosphatase (y103208), EC 3.1.3.36
   H2O + 1-phosphatidyl-1D-myo-inositol 4,5-bisphosphate -> phosphate + 1-phosphatidyl-1D-myo-inositol 4-phosphate  (endoplasmic reticulum membrane)
   Genes: YALI0F12177g
   Evidence: PMID 22345606
   Note: Reaction included due to bidirectional BLAST with S. cerevisiae gene, collapsed lipid metabolism

51. PI 4-P phosphatase (y103160), EC 3.1.3.-
   H2O + 1-phosphatidyl-1D-myo-inositol 4-phosphate -> phosphate + 1-phosphatidyl-1D-myo-inositol  (endoplasmic reticulum membrane)
   Genes: YALI0D05995g
   Evidence: PMID 22345606
   Note: Reaction included due to bidirectional BLAST with S. cerevisiae gene, collapsed lipid metabolism